A KEGG organism pathway
Organism: Aggregatibacter actinomycetemcomitans ANH9381 (Prokaryotes > Bacteria > other Gammaproteobacteria > Aggregatibacter)
The steps and any description are KEGG's general ones. This genome's genes are matched to them by orthology.
Only part of this genome's gene assignments is listed here.

Reactions
* D-Glucose 1-phosphate => dTDP-glucose. dTTP + D-Glucose 1-phosphate <=> Diphosphate + dTDP-glucose (R02328, EC 2.7.7.24). Catalysed by glucose-1-phosphate thymidylyltransferase: ANH9381_2090.
* dTDP-glucose => dTDP-4-oxo-6-deoxy-D-glucose. dTDP-glucose <=> dTDP-4-oxo-6-deoxy-D-glucose + H2O (R06513, EC 4.2.1.46). Catalysed by dTDP-glucose 4,6-dehydratase: ANH9381_2070, ANH9381_2091.

The pathway described above: Acarbose and validamycin biosynthesis - Aggregatibacter actinomycetemcomitans ANH9381
KEGG pathway aao00525
Class: Metabolism > Biosynthesis of other secondary metabolites
